Cardiolipin Biosynthesis CL(16:0/18:2(9Z,12Z)/16:0/20:4(5Z,8Z,11Z,14Z)) (SMP0068711, PW069724)

Organism: Mus musculus
Category: Metabolic

Summary
Cardiolipin (CL) is an important component of the inner mitochondrial membrane where it constitutes about 20% of the total lipid composition. It is essential for the optimal function of numerous enzymes that are involved in mitochondrial energy metabolism (Wikipedia). Cardiolipin biosynthesis occurs mainly in the mitochondria, but there also exists an alternative synthesis route for CDP-diacylglycerol that takes place in the endoplasmic reticulum. This second route may supplement this pathway. All membrane-localized enzymes are coloured dark green in the image. First, dihydroxyacetone phosphate (or glycerone phosphate) from glycolysis is used by the cytosolic enzyme glycerol-3-phosphate dehydrogenase [NAD(+)] to synthesize sn-glycerol 3-phosphate. Second, the mitochondrial outer membrane enzyme glycerol-3-phosphate acyltransferase esterifies an acyl-group to the sn-1 position of sn-glycerol 3-phosphate to form 1-acyl-sn-glycerol 3-phosphate (lysophosphatidic acid or LPA). Third, the enzyme 1-acyl-sn-glycerol-3-phosphate acyltransferase converts LPA into phosphatidic acid (PA or 1,2-diacyl-sn-glycerol 3-phosphate) by esterifying an acyl-group to the sn-2 position of the glycerol backbone. PA is then transferred to the inner mitochondrial membrane to continue cardiolipin synthesis. Fourth, magnesium-dependent phosphatidate cytidylyltransferase catalyzes the conversion of PA into CDP-diacylglycerol. Fifth, CDP-diacylglycerol--glycerol-3-phosphate 3-phosphatidyltransferase synthesizes phosphatidylglycerophosphate (PGP). Sixth, phosphatidylglycerophosphatase and protein-tyrosine phosphatase dephosphorylates PGP to form phosphatidylglycerol (PG). Last, cardiolipin synthase catalyzes the synthesis of cardiolipin by transferring a phosphatidyl group from a second CDP-diacylglycerol to PG. It requires a divalent metal cation cofactor.

Steps
1. NADH + Dihydroxyacetone phosphate + Hydrogen Ion => NAD + Glycerol 3-phosphate; enzyme: Glycerol-3-phosphate dehydrogenase [NAD(+)], cytoplasmic (Gpd1)
2. Palmityl-CoA + Glycerol 3-phosphate => Coenzyme A + LPA(16:0/0:0); enzyme: Glycerol-3-phosphate acyltransferase 1, mitochondrial (Gpam)
3. Linoleoyl-CoA + LPA(16:0/0:0) => Coenzyme A + PA(16:0/18:2(9Z,12Z)); enzyme: 1-acyl-sn-glycerol-3-phosphate acyltransferase epsilon (Agpat5)
4. Transport: PA(16:0/18:2(9Z,12Z)) [Mitochondrial Outer Membrane] => PA(16:0/18:2(9Z,12Z)) [Mitochondrial Inner Membrane]
5. Cytidine triphosphate + PA(16:0/18:2(9Z,12Z)) => CDP-DG(16:0/18:2(9Z,12Z)) + Pyrophosphate; enzyme: Phosphatidate cytidylyltransferase 2 (Cds2); EC 2.7.7.41
6. CDP-DG(16:0/18:2(9Z,12Z)) + Glycerol 3-phosphate => Cytidine monophosphate + PGP(16:0/18:2(9Z,12Z)); enzyme: CDP-diacylglycerol--glycerol-3-phosphate 3-phosphatidyltransferase, mitochondrial (Pgs1); EC 2.7.8.5
7. Water + PGP(16:0/18:2(9Z,12Z)) => PG(16:0/18:2(9Z,12Z)) + Phosphate; enzyme: Phosphatidylglycerophosphatase and protein-tyrosine phosphatase 1 (Ptpmt1)
8. CDP-DG(16:0/20:4(5Z,8Z,11Z,14Z)) + PG(16:0/18:2(9Z,12Z)) => Cytidine monophosphate + CL(16:0/18:2(9Z,12Z)/16:0/20:4(5Z,8Z,11Z,14Z)); enzyme: Cardiolipin synthase (CMP-forming) (Crls1)

Linked pathways
Glycolysis via Dihydroxyacetone phosphate

Proteins
Glycerol-3-phosphate acyltransferase 1, mitochondrial (Gpam, Q61586); Phosphatidylglycerophosphatase and protein-tyrosine phosphatase 1 (Ptpmt1, Q66GT5); CDP-diacylglycerol--glycerol-3-phosphate 3-phosphatidyltransferase, mitochondrial (Pgs1, Q8BHF7); Phosphatidate cytidylyltransferase 2 (Cds2, Q99L43); 1-acyl-sn-glycerol-3-phosphate acyltransferase epsilon (Agpat5, Q9D1E8); Cardiolipin synthase (CMP-forming) (Crls1, Q80ZM8); Glycerol-3-phosphate dehydrogenase [NAD(+)], cytoplasmic (Gpd1, P13707)

Metabolites
CDP-DG(16:0/18:2(9Z,12Z)); CDP-DG(16:0/20:4(5Z,8Z,11Z,14Z)); CL(16:0/18:2(9Z,12Z)/16:0/20:4(5Z,8Z,11Z,14Z)); Coenzyme A; Cytidine monophosphate; Cytidine triphosphate; Dihydroxyacetone phosphate; Glycerol 3-phosphate; Hydrogen Ion; LPA(16:0/0:0); Linoleoyl-CoA; NAD; NADH; PA(16:0/18:2(9Z,12Z)); PG(16:0/18:2(9Z,12Z)); PGP(16:0/18:2(9Z,12Z)); Palmityl-CoA; Phosphate; Pyrophosphate; Water